A KEGG organism pathway
Organism: Staphylococcus aureus subsp. aureus TW20 (MRSA) (Prokaryotes > Bacteria > Bacilli > Staphylococcus)
The steps and any description are KEGG's general ones. This genome's genes are matched to them by orthology.

## Genes
* tarO (SATW20_08220): putative glycosyl transferase [K02851; EC 2.7.8.33, 2.7.8.35]

Name of this pathway: O-Antigen repeat unit biosynthesis - Staphylococcus aureus subsp. aureus TW20 (MRSA)
KEGG pathway suw00542
Class: Metabolism > Glycan biosynthesis and metabolism
